A KEGG organism pathway
Organism: Bacillus subtilis subsp. natto BEST195 (Prokaryotes > Bacteria > Bacilli > Bacillus)
The steps and any description are KEGG's general ones. This genome's genes are matched to them by orthology.

[Reaction sequence 1]
1. UDP => dUDP. dUDP + Thioredoxin disulfide + H2O <=> Thioredoxin + UDP (R02018, EC 1.17.4.1). Catalysed by ribonucleoside-diphosphate reductase alpha chain: nrdE (BSNT_08257); ribonucleoside-diphosphate reductase beta chain: nrdF (BSNT_08258).
2. dUDP <=> dUTP. ATP + dUDP <=> ADP + dUTP (R02331, EC 2.7.4.6). Catalysed by nucleoside-diphosphate kinase: ndk (BSNT_08670).
3. dUTP => dUMP. dUTP + H2O <=> dUMP + Diphosphate (R02100, EC 3.6.1.23). Catalysed by dUTP diphosphatase: yncF (BSNT_08339).
4. dUMP => dTMP. dUMP + 5,10-Methylenetetrahydrofolate <=> Dihydrofolate + dTMP (R02101, EC 2.1.1.45). Catalysed by thymidylate synthase: thyA (BSNT_08344).
5. dTMP => dTDP. ATP + dTMP <=> ADP + dTDP (R02094, EC 2.7.4.9). Catalysed by dTMP kinase: tmk (BSNT_00060).
6. dTDP <=> dTTP. ATP + dTDP <=> ADP + dTTP (R02093, EC 2.7.4.6). Catalysed by nucleoside-diphosphate kinase: ndk.

[Reaction sequence 2]
1. UMP <=> UDP. ATP + UMP <=> ADP + UDP (R00158, EC 2.7.4.22). Catalysed by uridylate kinase: pyrH (BSNT_08166).
2. UDP <=> UTP. ATP + UDP <=> ADP + UTP (R00156, EC 2.7.4.6). Catalysed by nucleoside-diphosphate kinase: ndk.
3. UTP => CTP. ATP + UTP + Ammonia <=> ADP + Orthophosphate + CTP (R00571, EC 6.3.4.2). Catalysed by CTP synthase: pyrG (BSNT_10371). Alternatively: ATP + UTP + L-Glutamine + H2O <=> ADP + Orthophosphate + CTP + L-Glutamate (R00573, EC 6.3.4.2). Catalysed by CTP synthase: pyrG.
4. CTP <=> CDP. ATP + CDP <=> ADP + CTP (R00570, EC 2.7.4.6). Catalysed by nucleoside-diphosphate kinase: ndk.

[Reaction sequence 3]
1. ADP => dADP. dADP + Thioredoxin disulfide + H2O <=> Thioredoxin + ADP (R02017, EC 1.17.4.1). Catalysed by ribonucleoside-diphosphate reductase alpha chain: nrdE; ribonucleoside-diphosphate reductase beta chain: nrdF.
2. dADP => dATP. ATP + dADP <=> ADP + dATP (R01137, EC 2.7.4.6). Catalysed by nucleoside-diphosphate kinase: ndk.
3. New starting compound: GDP => dGDP. dGDP + Thioredoxin disulfide + H2O <=> GDP + Thioredoxin (R02019, EC 1.17.4.1). Catalysed by ribonucleoside-diphosphate reductase alpha chain: nrdE; ribonucleoside-diphosphate reductase beta chain: nrdF.
4. dGDP => dGTP. ATP + dGDP <=> ADP + dGTP (R01857, EC 2.7.4.6). Catalysed by nucleoside-diphosphate kinase: ndk.
5. New starting compound: CDP => dCDP. dCDP + Thioredoxin disulfide + H2O <=> Thioredoxin + CDP (R02024, EC 1.17.4.1). Catalysed by ribonucleoside-diphosphate reductase alpha chain: nrdE; ribonucleoside-diphosphate reductase beta chain: nrdF.
6. dCDP <=> dCTP. ATP + dCDP <=> ADP + dCTP (R02326, EC 2.7.4.6). Catalysed by nucleoside-diphosphate kinase: ndk.
7. New starting compound: UDP => dUDP. Reaction R02018 (nrdE, nrdF), as in step 1 of reaction sequence 1.
8. dUDP <=> dUTP. Reaction R02331 (ndk), as in step 2 of reaction sequence 1.

[Reaction sequence 4]
1. L-Glutamine => Carbamoyl phosphate. 2 ATP + L-Glutamine + HCO3- + H2O <=> 2 ADP + Orthophosphate + L-Glutamate + Carbamoyl phosphate (R00575, EC 6.3.5.5). Catalysed by carbamoyl-phosphate synthase large subunit: carB (BSNT_07559), carB (BSNT_08063); carbamoyl-phosphate synthase small subunit: carA (BSNT_07558), pyrAA (BSNT_08062).
2. Carbamoyl phosphate => N-Carbamoyl-L-aspartate. Carbamoyl phosphate + L-Aspartate <=> Orthophosphate + N-Carbamoyl-L-aspartate (R01397, EC 2.1.3.2). Catalysed by aspartate carbamoyltransferase catalytic subunit: pyrB (BSNT_08060).
3. N-Carbamoyl-L-aspartate <=> (S)-Dihydroorotate. (S)-Dihydroorotate + H2O <=> N-Carbamoyl-L-aspartate (R01993, EC 3.5.2.3). Catalysed by dihydroorotase: pyrC (BSNT_08061).
4. (S)-Dihydroorotate <=> Orotate. (S)-Dihydroorotate + NAD+ <=> Orotate + H+ + NADH (R01869, EC 1.3.1.14). Catalysed by dihydroorotate dehydrogenase electron transfer subunit: pyrK (BSNT_08064); dihydroorotate dehydrogenase (NAD+) catalytic subunit: pyrD (BSNT_08065).
5. Orotate + 5-Phospho-alpha-D-ribose 1-diphosphate <=> Orotidine 5'-phosphate. Orotidine 5'-phosphate + Diphosphate <=> Orotate + 5-Phospho-alpha-D-ribose 1-diphosphate (R01870, EC 2.4.2.10). Catalysed by orotate phosphoribosyltransferase: pyrE (BSNT_08067).
6. Orotidine 5'-phosphate => UMP. Orotidine 5'-phosphate <=> UMP + CO2 (R00965, EC 4.1.1.23). Catalysed by orotidine-5'-phosphate decarboxylase: pyrF (BSNT_08066).

[Further reactions]
* Uracil => UMP. UMP + Diphosphate <=> Uracil + 5-Phospho-alpha-D-ribose 1-diphosphate (R00966, EC 2.4.2.9). Catalysed by uracil phosphoribosyltransferase: upp (BSNT_10343); pyrimidine operon attenuation protein / uracil phosphoribosyltransferase: pyrR (BSNT_08058).
* UMP => Uridine. UMP + H2O <=> Uridine + Orthophosphate (R00963, EC 3.1.3.5). Catalysed by 2',3'-cyclic-nucleotide 2'-phosphodiesterase / 3'-nucleotidase / 5'-nucleotidase: yfkN (BSNT_07157).
* Uridine => UMP. ATP + Uridine <=> ADP + UMP (R00964, EC 2.7.1.48). Catalysed by uridine kinase: udk (BSNT_09127).
* Uridine => UMP. UTP + Uridine <=> UDP + UMP (R00967). Catalysed by uridine kinase: udk.
* Uridine => UMP. GTP + Uridine <=> GDP + UMP (R00968, EC 2.7.1.48). Catalysed by uridine kinase: udk.
* Uridine => UMP. ITP + Uridine <=> IDP + UMP (R00970). Catalysed by uridine kinase: udk.
* Uridine <=> Uracil. Uridine + Orthophosphate <=> Uracil + alpha-D-Ribose 1-phosphate (R01876, EC 2.4.2.2). Catalysed by pyrimidine-nucleoside phosphorylase: pdp (BSNT_10624).
* Uridine => UMP. dGTP + Uridine <=> dGDP + UMP (R01880). Catalysed by uridine kinase: udk.
* Uridine => UMP. dTTP + Uridine <=> dTDP + UMP (R02097). Catalysed by uridine kinase: udk.
* Uridine => UMP. dCTP + Uridine <=> dCDP + UMP (R02327). Catalysed by uridine kinase: udk.
* Uridine => UMP. dUTP + Uridine <=> dUDP + UMP (R02332). Catalysed by uridine kinase: udk.
* dUMP => dUDP. ATP + dUMP <=> ADP + dUDP (R02098, EC 2.7.4.9). Catalysed by dTMP kinase: tmk.
* dUMP => Deoxyuridine. dUMP + H2O <=> Deoxyuridine + Orthophosphate (R02102, EC 3.1.3.5). Catalysed by 2',3'-cyclic-nucleotide 2'-phosphodiesterase / 3'-nucleotidase / 5'-nucleotidase: yfkN.
* Deoxyuridine => dUMP. ATP + Deoxyuridine <=> ADP + dUMP (R02099, EC 2.7.1.21). Catalysed by thymidine kinase: tdk (BSNT_10360).
* Deoxyuridine <=> Uracil. Deoxyuridine + Orthophosphate <=> Uracil + 2-Deoxy-D-ribose 1-phosphate (R02484, EC 2.4.2.2). Catalysed by pyrimidine-nucleoside phosphorylase: pdp.
* dTMP => Thymidine. dTMP + H2O <=> Thymidine + Orthophosphate (R01569, EC 3.1.3.5). Catalysed by 2',3'-cyclic-nucleotide 2'-phosphodiesterase / 3'-nucleotidase / 5'-nucleotidase: yfkN.
* Thymidine => dTMP. ATP + Thymidine <=> ADP + dTMP (R01567, EC 2.7.1.21). Catalysed by thymidine kinase: tdk.
* Thymidine <=> Thymine + 2-Deoxy-D-ribose 1-phosphate. Thymidine + Orthophosphate <=> Thymine + 2-Deoxy-D-ribose 1-phosphate (R01570, EC 2.4.2.2). Catalysed by pyrimidine-nucleoside phosphorylase: pdp.
* dTTP => dTMP. dTTP + H2O <=> dTMP + Diphosphate (R11323, EC 3.6.1.-). Catalysed by nucleoside triphosphate pyrophosphatase: maf (BSNT_09209).
* UTP => UMP. UTP + H2O <=> UMP + Diphosphate (R00662, EC 3.6.1.-). Catalysed by nucleoside triphosphate pyrophosphatase: maf.
* CTP => CMP. CTP + H2O <=> CMP + Diphosphate (R00515, EC 3.6.1.-). Catalysed by nucleoside triphosphate pyrophosphatase: maf.
* Cytosine <=> Cytidine. Cytidine + Orthophosphate <=> Cytosine + alpha-D-Ribose 1-phosphate (R02296, EC 2.4.2.2). Catalysed by pyrimidine-nucleoside phosphorylase: pdp.
* Cytidine => CMP. ATP + Cytidine <=> ADP + CMP (R00513, EC 2.7.1.48). Catalysed by uridine kinase: udk.
* CMP => Cytidine. CMP + H2O <=> Cytidine + Orthophosphate (R00511, EC 3.1.3.5). Catalysed by 2',3'-cyclic-nucleotide 2'-phosphodiesterase / 3'-nucleotidase / 5'-nucleotidase: yfkN.
* Cytidine => CMP. UTP + Cytidine <=> UDP + CMP (R00516). Catalysed by uridine kinase: udk.
* CMP <=> CDP. ATP + CMP <=> ADP + CDP (R00512, EC 2.7.4.25). Catalysed by CMP/dCMP kinase: cmk (BSNT_08689).
* dCMP => dUMP. dCMP + H2O <=> dUMP + Ammonia (R01663, EC 3.5.4.12). Catalysed by dCMP deaminase: comEB (BSNT_09004).
* dCMP => Deoxycytidine. dCMP + H2O <=> Deoxycytidine + Orthophosphate (R01664, EC 3.1.3.5). Catalysed by 2',3'-cyclic-nucleotide 2'-phosphodiesterase / 3'-nucleotidase / 5'-nucleotidase: yfkN.
* Deoxycytidine => dCMP. ATP + Deoxycytidine <=> ADP + dCMP (R01666, EC 2.7.1.74). Catalysed by deoxyadenosine/deoxycytidine kinase: dck (BSNT_06304).
* dCMP <=> dCDP. ATP + dCMP <=> ADP + dCDP (R01665, EC 2.7.4.25). Catalysed by CMP/dCMP kinase: cmk.
* 2'-Deoxy-5-hydroxymethylcytidine-5'-diphosphate => 2'-Deoxy-5-hydroxymethylcytidine-5'-triphosphate. 2'-Deoxy-5-hydroxymethylcytidine-5'-diphosphate + ATP <=> 2'-Deoxy-5-hydroxymethylcytidine-5'-triphosphate + ADP (R00139, EC 2.7.4.6). Catalysed by nucleoside-diphosphate kinase: ndk.
* Deoxycytidine => Deoxyuridine. Deoxycytidine + H2O <=> Deoxyuridine + Ammonia (R02485, EC 3.5.4.5). Catalysed by cytidine deaminase: cdd (BSNT_08972).
* Cytidine => CMP. GTP + Cytidine <=> GDP + CMP (R00517, EC 2.7.1.48). Catalysed by uridine kinase: udk.
* Cytidine => CMP. dATP + Cytidine <=> dADP + CMP (R01548). Catalysed by uridine kinase: udk.
* Cytidine => Uridine. Cytidine + H2O <=> Uridine + Ammonia (R01878, EC 3.5.4.5). Catalysed by cytidine deaminase: cdd.
* Cytidine => CMP. dGTP + Cytidine <=> dGDP + CMP (R02091). Catalysed by uridine kinase: udk.
* Cytidine => CMP. dCTP + Cytidine <=> dCDP + CMP (R02371). Catalysed by uridine kinase: udk.
* Cytidine => CMP. dUTP + Cytidine <=> dUDP + CMP (R02372). Catalysed by uridine kinase: udk.
* 2',3'-Cyclic UMP => 3'-UMP. 2',3'-Cyclic UMP + H2O <=> 3'-UMP (R03538, EC 3.1.4.16). Catalysed by 2',3'-cyclic-nucleotide 2'-phosphodiesterase / 3'-nucleotidase / 5'-nucleotidase: yfkN; 2',3'-cyclic-nucleotide 2'-phosphodiesterase: ymdB (BSNT_08211).
* 3'-UMP => Uridine. 3'-UMP + H2O <=> Uridine + Orthophosphate (R01877, EC 3.1.3.6). Catalysed by 2',3'-cyclic-nucleotide 2'-phosphodiesterase / 3'-nucleotidase / 5'-nucleotidase: yfkN.
* 2',3'-Cyclic CMP => 3'-CMP. 2',3'-Cyclic CMP + H2O <=> 3'-CMP (R03929, EC 3.1.4.16). Catalysed by 2',3'-cyclic-nucleotide 2'-phosphodiesterase / 3'-nucleotidase / 5'-nucleotidase: yfkN; 2',3'-cyclic-nucleotide 2'-phosphodiesterase: ymdB.
* 3'-CMP => Cytidine. 3'-CMP + H2O <=> Cytidine + Orthophosphate (R02370, EC 3.1.3.6). Catalysed by 2',3'-cyclic-nucleotide 2'-phosphodiesterase / 3'-nucleotidase / 5'-nucleotidase: yfkN.

This pathway is Pyrimidine metabolism - Bacillus subtilis subsp. natto BEST195.
KEGG pathway bso00240
Class: Metabolism > Nucleotide metabolism

[Modules complete in this genome]
* Pyrimidine ribonucleotide biosynthesis, UMP => UDP/UTP,CDP/CTP (M00052)
* Deoxyribonucleotide biosynthesis, ADP/GDP/CDP/UDP => dATP/dGTP/dCTP/dUTP (M00053)
* Pyrimidine deoxyribonucleotide biosynthesis, UDP => dTTP (M00938)
